GCF_001423055 (apachecolab/GEM-Generation-Pipeline): Iron uptake and metabolism
Organism: an organism or community that the file does not name
6 reactions and 4 genes.
The model file names no subsystems; reactions are grouped by the subsystem or pathway that their identifiers have in BiGG, VMH, KEGG or MetaCyc, so a group may be only a fragment of its pathway.

- ATP [cytosol] + Fe(III)dicitrate [periplasm] + H2O [cytosol] -> ADP [cytosol] + Fe(III)dicitrate [cytosol] + H+ [cytosol] + Phosphate [cytosol]. Iron transport from ferric dicitrate via ABC system  periplasm, encoded by WP_055789170.1 or WP_055792444.1 or (WP_055789170.1 and WP_055789175.1).
- 2 Citrate + Iron (Fe3+) <-> Fe(III)dicitrate in the cytosol. Ferric dicitrate chelation, spontaneous (no gene).
- Ferrypyoverdine P putida KT2440 specific [extracellular space] + H+ [periplasm] -> Ferrypyoverdine P putida KT2440 specific [periplasm] + H+ [cytosol]. Ferrypioverdine  Pputida specific  Ton dependent transport, no gene assigned.
- 2 Ferrypyoverdine P putida KT2440 specific + Reduced pyrroloquinoline-quinone <-> 2 Fe2+ + 2 H+ + Pyrroloquinoline-quinone + 2 Pyoverdine P putida specific in the periplasm. Ferrypyoverdine  dissociation reduction  Pputida specific, no gene assigned.
- ATP [cytosol] + H2O [cytosol] + Pyoverdine P putida specific [periplasm] -> ADP [cytosol] + H+ [cytosol] + Phosphate [cytosol] + Pyoverdine P putida specific [extracellular space]. Pyoverdine export system, encoded by WP_055786754.1.
- Iron (Fe3+) + Pyoverdine P putida specific <-> Ferrypyoverdine P putida KT2440 specific in the extracellular space. Ferripyoverdine complex formation  P putida KT2440 specific, spontaneous (no gene).

Genes: WP_055789170.1, WP_055792444.1, WP_055789175.1, WP_055786754.1